Escherichia_coli_O85:H1_strain_03-3638_SEED_model (emmamglass/reconstructor): Citrate cycle (TCA cycle)
Organism: Escherichia coli O85:H1
11 reactions and 21 genes.
The model file names no subsystems; reactions are grouped by the subsystem or pathway that their identifiers have in BiGG, VMH, KEGG or MetaCyc, so a group may be only a fragment of its pathway.

reaction | equation | compartment | EC | gene rule | PMID
(S)-malate:NAD+ oxidoreductase | NAD + L-Malate <-> NADH + Oxaloacetate + H+ | cytosol_0 | 1.1.1.299, 1.1.1.37 | (fig|2848143.3.peg.3507 or fig|2848143.3.peg.3720 or fig|2848143.3.peg.2502) or (fig|2848143.3.peg.2502 or fig|2848143.3.peg.3720 or fig|2848143.3.peg.3507) | -
acetyl CoA oxaloacetate C acetyltransferase thioester hydrolysing | H2O + Acetyl-CoA + Oxaloacetate -> CoA + H+ + Citrate | cytosol_0 | 2.3.3.1, 2.3.3.16, 2.3.3.3 | fig|2848143.3.peg.1311 or fig|2848143.3.peg.1992 | -
citrate hydro lyase cis aconitate forming | Citrate <-> H2O + cis-Aconitate | cytosol_0 | 4.2.1.3, 4.2.1.4 | fig|2848143.3.peg.1940 or (fig|2848143.3.peg.707 and (fig|2848143.3.peg.1940 or fig|2848143.3.peg.707)) | -
isocitrate hydro lyase cis aconitate forming | Isocitrate <-> H2O + cis-Aconitate | cytosol_0 | 4.2.1.3 | fig|2848143.3.peg.1940 or ((fig|2848143.3.peg.707 or fig|2848143.3.peg.1940) and fig|2848143.3.peg.707) | -
Succinate:CoA ligase (ADP-forming) | ATP + CoA + Succinate <-> ADP + Phosphate + Succinyl-CoA | cytosol_0 | 6.2.1.5 | (fig|2848143.3.peg.2505 or fig|2848143.3.peg.1302) and (fig|2848143.3.peg.1301 or fig|2848143.3.peg.2504) | -
succinyl-CoA:enzyme N6-(dihydrolipoyl)lysine S-succinyltransferase | Succinyl-CoA + Dihydrolipoamide <-> CoA + S-Succinyldihydrolipoamide | cytosol_0 | 2.3.1.61 | fig|2848143.3.peg.2507 or fig|2848143.3.peg.1303 | -
3-Carboxy-1-hydroxypropyl-ThPP:lipoamde | Lipoamide + 3-Carboxy-1-hydroxypropyl-ThPP <-> TPP + S-Succinyldihydrolipoamide | cytosol_0 | 1.2.4.2 | (fig|2848143.3.peg.2508 or fig|2848143.3.peg.1304) or fig|2848143.3.peg.1163 | -
2-Oxoglutarate:Thiamin diphosphate 2-oxidoreductase(decarboxylating | 2-Oxoglutarate + TPP + H+ -> CO2 + 3-Carboxy-1-hydroxypropyl-ThPP | cytosol_0 | 1.2.4.2 | (fig|2848143.3.peg.1304 or fig|2848143.3.peg.2508) or fig|2848143.3.peg.1163 | -
S malate hydro lyase fumarate forming | L-Malate <-> H2O + Fumarate | cytosol_0 | 4.2.1.2 | fig|2848143.3.peg.405 or fig|2848143.3.peg.2421 or fig|2848143.3.peg.406 | -
Isocitrate:NADP+ oxidoreductase (decarboxylating) | NADP + Isocitrate <-> NADPH + H+ + Oxalosuccinate | cytosol_0 | 1.1.1.42 | fig|2848143.3.peg.912 or fig|2848143.3.peg.842 | -
oxalosuccinate carboxy lyase 2 oxoglutarate forming | H+ + Oxalosuccinate -> CO2 + 2-Oxoglutarate | cytosol_0 | 1.1.1.42, 4.1.1.- | fig|2848143.3.peg.842 or fig|2848143.3.peg.912 | -

Genes: fig|2848143.3.peg.842, fig|2848143.3.peg.912, fig|2848143.3.peg.2508, fig|2848143.3.peg.1304, fig|2848143.3.peg.1163, fig|2848143.3.peg.2507, fig|2848143.3.peg.1303, fig|2848143.3.peg.3507, fig|2848143.3.peg.3720, fig|2848143.3.peg.2502, fig|2848143.3.peg.2505, fig|2848143.3.peg.1302, fig|2848143.3.peg.1301, fig|2848143.3.peg.2504, fig|2848143.3.peg.405, fig|2848143.3.peg.2421, fig|2848143.3.peg.406, fig|2848143.3.peg.1940, fig|2848143.3.peg.707, fig|2848143.3.peg.1311, fig|2848143.3.peg.1992